Koduru2022 - Leuconostoc mesenteroides subsp. mesenteroides ATCC 8293 (EBI-BioModels/write-rest-api-manual): Phenylalanine, tyrosine and tryptophan biosynthesis
Organism: Leuconostoc mesenteroides subsp. mesenteroides ATCC 8293
32 reactions and 21 genes.

1. 3-deoxy-7-phosphoheptulonate synthase, EC 2.5.1.54
   D-Erythrose 4-phosphate + H2O + Phosphoenolpyruvate => 2-Dehydro-3-deoxy-D-arabino-heptonate 7-phosphate + Phosphate  (cytoplasm)
   Genes: aroF

2. 3-dehydroquinate synthase, EC 4.2.3.4
   2-Dehydro-3-deoxy-D-arabino-heptonate 7-phosphate <=> 3-Dehydroquinate + Phosphate  (cytoplasm)
   Genes: aroB

3. 3-dehydroquinate dehydratase, EC 4.2.1.10
   3-Dehydroquinate <=> 3-Dehydroshikimate + H2O  (cytoplasm)
   Genes: LEUM_RS05660

4. shikimate dehydrogenase, EC 1.1.1.25
   3-Dehydroshikimate + H+ + NADPH => NADP+ + Shikimate  (cytoplasm)
   Genes: aroE

5. shikimate kinase, EC 2.7.1.71
   ATP + Shikimate <=> ADP + H+ + Shikimate 5-phosphate  (cytoplasm)
   Genes: LEUM_RS05670

6. 3-phosphoshikimate 1-carboxyvinyltransferase, EC 2.5.1.19
   Phosphoenolpyruvate + Shikimate 5-phosphate <=> 5-O-(1-Carboxyvinyl)-3-phosphoshikimate + Phosphate  (cytoplasm)
   Genes: aroA

7. chorismate synthase, EC 4.2.3.5
   5-O-(1-Carboxyvinyl)-3-phosphoshikimate => chorismate + Phosphate  (cytoplasm)
   Genes: aroC

8. anthranilate synthase, EC 4.1.3.27
   chorismate + L-Glutamine => Anthranilate + L-Glutamate + H+ + Pyruvate  (cytoplasm)
   Genes: LEUM_RS05710 and trpE

9. anthranilate phosphoribosyltransferase, EC 2.4.2.18
   Anthranilate + 5-Phospho-alpha-D-ribose 1-diphosphate => Diphosphate + N-(5-Phospho-D-ribosyl)anthranilate  (cytoplasm)
   Genes: trpD

10. phosphoribosylanthranilate isomerase, EC 5.3.1.24
   N-(5-Phospho-D-ribosyl)anthranilate => 1-(2-Carboxyphenylamino)-1-deoxy-D-ribulose 5-phosphate  (cytoplasm)
   Genes: LEUM_RS05725 or LEUM_RS09800

11. indole-3-glycerol-phosphate synthase, EC 4.1.1.48
   1-(2-Carboxyphenylamino)-1-deoxy-D-ribulose 5-phosphate + H+ => C'-(3-Indolyl)-glycerol 3-phosphate + CO2 + H2O  (cytoplasm)
   Genes: trpC

12. indole-3-glycerol-phosphate lyase, EC 4.2.1.20
   C'-(3-Indolyl)-glycerol 3-phosphate <=> D-glyceraldehyde 3-phosphate + Indole  (cytoplasm)
   Genes: trpA and trpB

13. tryptophan synthase subunit beta, EC 4.2.1.20
   Indole + L-Serine => H2O + L-Tryptophan  (cytoplasm)
   Genes: trpA and trpB

14. aromatic amino acid aminotransferase phenylalanine, EC 2.6.1.58
   Indole-3-pyruvate + L-Phenylalanine <=> Phenylpyruvic acid + L-Tryptophan  (cytoplasm)
   Genes: LEUM_RS08960 or LEUM_RS01805 or LEUM_RS06720

15. aspartate transaminase, EC 2.6.1.58
   2-Oxoglutarate + L-Phenylalanine <=> L-Glutamate + Phenylpyruvic acid  (cytoplasm)
   Genes: LEUM_RS08960 or LEUM_RS01805 or LEUM_RS06720

16. aromatic amino acid aminotransferase, EC 2.6.1.57
   L-Glutamate + 2-oxo-3-phenylpropanoate <=> 2-Oxoglutarate + L-Phenylalanine  (cytoplasm)
   Genes: LEUM_RS08960 or LEUM_RS01805 or LEUM_RS06720

17. aspartate transaminase, EC 2.6.1.5
   2-Oxoglutarate + L-Tyrosine <=> 3-(4-Hydroxyphenyl)pyruvate + L-Glutamate  (cytoplasm)
   Genes: LEUM_RS08960 or LEUM_RS01805 or LEUM_RS06720

18. aromatic amino acid aminotransferase tyrosine, EC 2.6.1.5
   4-Methyl-2-oxopentanoate + L-Tyrosine <=> 3-(4-Hydroxyphenyl)pyruvate + L-Leucine  (cytoplasm)
   Genes: LEUM_RS08960 or LEUM_RS01805 or LEUM_RS06720

19. aromatic amino acid aminotransferase tyrosine, EC 2.6.1.5
   (S)-3-Methyl-2-oxopentanoate + L-Tyrosine <=> 3-(4-Hydroxyphenyl)pyruvate + L-Isoleucine  (cytoplasm)
   Genes: LEUM_RS08960 or LEUM_RS01805 or LEUM_RS06720

20. aromatic amino acid aminotransferase tyrosine, EC 2.6.1.5
   Phenylpyruvic acid + L-Tyrosine <=> 3-(4-Hydroxyphenyl)pyruvate + L-Phenylalanine  (cytoplasm)
   Genes: LEUM_RS08960 or LEUM_RS01805 or LEUM_RS06720

21. aromatic amino acid aminotransferase tyrosine, EC 2.6.1.5
   Indole-3-pyruvate + L-Tyrosine <=> 3-(4-Hydroxyphenyl)pyruvate + L-Tryptophan  (cytoplasm)
   Genes: LEUM_RS08960 or LEUM_RS01805 or LEUM_RS06720

22. aromatic amino acid aminotransferase tryptophan, EC 2.6.1.27
   4-Methyl-2-oxopentanoate + L-Tryptophan <=> Indole-3-pyruvate + L-Leucine  (cytoplasm)
   Genes: LEUM_RS08960 or LEUM_RS01805 or LEUM_RS06720

23. aromatic amino acid aminotransferase tryptophan, EC 2.6.1.27
   (S)-3-Methyl-2-oxopentanoate + L-Tryptophan <=> L-Isoleucine + Indole-3-pyruvate  (cytoplasm)
   Genes: LEUM_RS08960 or LEUM_RS01805 or LEUM_RS06720

24. aromatic amino acid aminotransferase phenylalanine, EC 2.6.1.58
   (S)-3-Methyl-2-oxopentanoate + L-Phenylalanine <=> L-Isoleucine + Phenylpyruvic acid  (cytoplasm)
   Genes: LEUM_RS08960 or LEUM_RS01805 or LEUM_RS06720

25. aromatic amino acid aminotransferase phenylalanine, EC 2.6.1.58
   4-Methyl-2-oxopentanoate + L-Phenylalanine <=> L-Leucine + Phenylpyruvic acid  (cytoplasm)
   Genes: LEUM_RS08960 or LEUM_RS01805 or LEUM_RS06720

26. chorismate mutase, EC 5.4.99.5
   chorismate <=> Prephenate  (cytoplasm)
   Genes: aroF

27. prephenate dehydrogenase, EC 1.3.1.12
   NAD+ + Prephenate => 3-(4-Hydroxyphenyl)pyruvate + CO2 + NADH  (cytoplasm)
   Genes: LEUM_RS05675

28. Prephenate dehydratase, EC 4.2.1.51
   H+ + Prephenate => CO2 + H2O + 2-oxo-3-phenylpropanoate  (cytoplasm)

29. L arogenate 2 oxoglutarate aminotransferase, EC 2.6.1.79
   L-Arogenate + Oxaloacetate <=> L-Aspartate + Prephenate  (cytoplasm)
   Genes: LEUM_RS08960

30. shikimate:NAD+ 3-oxidoreductase, EC 1.1.1.282
   3-Dehydroshikimate + H+ + NADH => NAD+ + Shikimate  (cytoplasm)
   Genes: aroE

31. amidase, EC 3.5.1.4
   H2O + (Indol-3-yl)acetamide <=> Indole-3-acetate + Ammonium  (cytoplasm)
   Genes: LEUM_RS01780

32. 2-keto-4-pentenoate hydratase, EC 4.2.1.80
   H2O + 2-Oxopent-4-enoate <=> 4-Hydroxy-2-oxopentanoate  (cytoplasm)
   Genes: LEUM_RS10005

Genes: aroE, LEUM_RS05675, trpD, aroA, aroF, LEUM_RS05670, LEUM_RS01780, trpC, trpA, trpB, LEUM_RS05710, trpE, LEUM_RS05660, LEUM_RS10005, aroB, aroC, LEUM_RS05725, LEUM_RS09800, LEUM_RS08960, LEUM_RS01805, LEUM_RS06720